Cardiolipin Biosynthesis CL(a-13:0/25:0/25:0/a-25:0) (SMP0288265)

Organism: Homo sapiens
Category: Metabolite Pathway / Metabolic

Reactions among these elements
1. Dihydroxyacetone phosphate + NADH => Glycerol 3-phosphate + NAD; catalysed by Glycerol-3-phosphate dehydrogenase [NAD(+)], cytoplasmic (GPD1)
2. Anteisotridecanoyl-CoA + Glycerol 3-phosphate => Coenzyme A + LysoPA(a-13:0/0:0); catalysed by Glycerol-3-phosphate acyltransferase (GPAM)

Proteins
Glycerol-3-phosphate dehydrogenase [NAD(+)], cytoplasmic (GPD1, P21695); 1-Acyl-sn-glycerol-3-phosphate acyltransferase epsilon (AGPAT5, Q9NUQ2); Phosphatidate cytidylyltransferase 2 (CDS2, O95674); CDP-diacylglycerol--glycerol-3-phosphate 3-phosphatidyltransferase, mitochondrial (PGS1, Q32NB8); Phosphatidylglycerophosphatase and protein-tyrosine phosphatase 1 (PTPMT1, Q8WUK0); Cardiolipin synthase (CRLS1, Q9UJA2); Glycerol-3-phosphate acyltransferase

Genes in the diagram
GPAM

Metabolites
Anteisotridecanoyl-CoA; Coenzyme A; Cytidine monophosphate; Cytidine triphosphate; Dihydroxyacetone phosphate; Glycerol 3-phosphate; Hydrogen Ion; LysoPA(a-13:0/0:0); NAD; NADH; Pentacosanoyl-CoA; PG(16:0/16:0); Phosphate; Pyrophosphate; Water

Description
Cardiolipin (CL) is an important component of the inner mitochondrial membrane where it constitutes about 20% of the total lipid composition. It is essential for the optimal function of numerous enzymes that are involved in mitochondrial energy metabolism (Wikipedia). Cardiolipin biosynthesis occurs mainly in the mitochondria, but there also exists an alternative synthesis route for CDP-diacylglycerol that takes place in the endoplasmic reticulum. This second route may supplement this pathway. All membrane-localized enzymes are coloured dark green in the image. First, dihydroxyacetone phosphate (or glycerone phosphate) from glycolysis is used by the cytosolic enzyme glycerol-3-phosphate dehydrogenase [NAD(+)] to synthesize sn-glycerol 3-phosphate. Second, the mitochondrial outer membrane enzyme glycerol-3-phosphate acyltransferase esterifies an acyl-group to the sn-1 position of sn-glycerol 3-phosphate to form 1-acyl-sn-glycerol 3-phosphate (lysophosphatidic acid or LPA). Third, the enzyme 1-acyl-sn-glycerol-3-phosphate acyltransferase converts LPA into phosphatidic acid (PA or 1,2-diacyl-sn-glycerol 3-phosphate) by esterifying an acyl-group to the sn-2 position of the glycerol backbone. PA is then transferred to the inner mitochondrial membrane to continue cardiolipin synthesis. Fourth, magnesium-dependent phosphatidate cytidylyltransferase catalyzes the conversion of PA into CDP-diacylglycerol. Fifth, CDP-diacylglycerol--glycerol-3-phosphate 3-phosphatidyltransferase synthesizes phosphatidylglycerophosphate (PGP). Sixth, phosphatidylglycerophosphatase and protein-tyrosine phosphatase dephosphorylates PGP to form phosphatidylglycerol (PG). Last, cardiolipin synthase catalyzes the synthesis of cardiolipin by transferring a phosphatidyl group from a second CDP-diacylglycerol to PG. It requires a divalent metal cation cofactor.

References
PMID 16678169, PMID 21173190, PMID 22409430, PMID 18238778, PMID 16460752, PMID 24549054, PMID 7772607, PMID 14702039, PMID 17974005